AGORA2 Enterococcus faecium 1231501: Propanoate metabolism
Organism: Enterococcus faecium 1231501
9 reactions and 15 genes.

reaction | equation | compartment | EC | gene rule | PMID
2HBO: 2-Hydroxybutyrate:NAD+ Oxidoreductase | 2-Hydroxybutyrate + NAD+ ⇌ 2-Oxobutanoate + H+ + NADH | cytosol | 1.1.1.27 | E6A31_RS06465 or EFRG_RS17215 or EFRG_RS10385 or E6A31_RS12500 | -
OBTFL: 2-Oxobutanoate formate lyase | 2-Oxobutanoate + CoA → Formate + Propanoyl-CoA | cytosol | 2.3.1.54 | EFRG_RS11465 | -
PTA2: Phosphate acetyltransferase | phosphate + Propanoyl-CoA → CoA + Propanoyl phosphate | cytosol | 2.3.1.8 | EFRG_RS06855 or WP_002306110.1 | -
PPAKr: Propionate kinase | ADP + Propanoyl phosphate ⇌ ATP + Propionate | cytosol | 2.7.2.1 | E6A31_RS11830 or EFRG_RS13925 | -
PYRCT: S 2 Methyl 3 oxopropanoyl CoA pyruvate carboxyltransferase | (S)-methylmalonyl-CoA(5-) + Pyruvate ⇌ Oxaloacetate + Propanoyl-CoA | cytosol | - | E6A31_RS06345 or EFRG_RS10505 | -
MALCOAPYRCT: Malonyl CoA pyruvate carboxytransferase | Malonyl-CoA + Pyruvate ⇌ Acetyl-CoA + Oxaloacetate | cytosol | - | E6A31_RS06345 or EFRG_RS10505 | -
AACOAT: Acetoacetyl Coenzyme A:Acetate Coa-Transferase | Acetoacetate + ATP + CoA → Acetoacetyl-CoA + AMP + Diphosphate | cytosol | 6.2.1.16 | unknown gene and EFRG_RS10275 | -
BFAPT: ATP:branched-chain-fatty-acid 1-phosphotransferase | ATP + H+ + Isobutyrate, 2-Methylpropanoate ⇌ 2-Methylpropanoyl phosphate + ADP | cytosol | - | WP_002305982.1 | -
MMSAD5: 3-Oxopropanoate:NADP+ oxidoreductase (decarboxylating, CoA-acetylating) | CoA + 3-oxopropanoate + NADP+ ⇌ H+ + Malonyl-CoA + NADPH | cytosol | - | WP_002305980.1 or EFRG_RS06010 | -

Genes: E6A31_RS06465, EFRG_RS17215, EFRG_RS10385, E6A31_RS12500, EFRG_RS10275, WP_002305982.1, E6A31_RS06345, EFRG_RS10505, WP_002305980.1, EFRG_RS06010, EFRG_RS11465, E6A31_RS11830, EFRG_RS13925, EFRG_RS06855, WP_002306110.1